AGORA2 Salmonella enterica subsp enterica serovar Agona str 63 H 87: Pentose phosphate pathway
Organism: Salmonella enterica subsp enterica serovar Agona str 63 H 87
30 reactions and 54 genes.

- 5-Dehydro-D-gluconate + H+ + NADPH <-> D-gluconate + NADP+ in the cytosol. 5-dehydro-D-gluconate reductase (EC 1.1.1.69), encoded by (SA63_RS19605 or SA63_RS07200) or (WP_000125688.1 or WP_000998688.1).
- Gluconolactone + H2O <-> D-gluconate + H+ in the cytosol. D-Glucono-1,5-lactone lactonohydrolase (EC 3.1.1.17), encoded by WP_000210991.1.
- D-gluconate -> 2-Dehydro-3-deoxy-D-gluconate + H2O in the cytosol. Gluconate dehydratase (EC 4.2.1.39), encoded by WP_001273722.1 or SA63_RS19365.
- ATP + D-gluconate -> 6-Phospho-D-gluconate + ADP + H+ in the cytosol. gluconokinase (EC 2.7.1.12), encoded by (SA63_RS08250 or SA63_RS19595 or WP_000108340.1) or (SA63_RS19595 or SA63_RS08250 or WP_000108340.1).
- 6-Phospho-D-gluconate -> 2-Dehydro-3-deoxy-D-gluconate 6-phosphate + H2O in the cytosol. 6-phosphogluconate dehydratase (EC 4.2.1.12), encoded by 1265619.3.3667_2.peg.
- 2-Dehydro-3-deoxy-D-gluconate 6-phosphate -> Glyceraldehyde 3-phosphate + Pyruvate in the cytosol. 2-dehydro-3-deoxy-phosphogluconate aldolase (EC 4.1.2.14), no gene assigned.
- Glyceraldehyde 3-phosphate + Sedoheptulose 7-phosphate <-> D-Erythrose 4-phosphate + D-Fructose 6-phosphate in the cytosol. Transaldolase (EC 2.2.1.2), encoded by 1265619.3.1866_41.peg or 1265619.3.2538_41.peg.
- Sedoheptulose 1,7-bisphosphate <-> Dihydroxyacetone phosphate + D-Erythrose 4-phosphate in the cytosol. Sedoheptulose 1,7-bisphosphate D-glyceraldehyde-3-phosphate-lyase (EC 4.1.2.13), encoded by SA63_RS03275 or SA63_RS22810.
- D-Erythrose 4-phosphate + D-xylulose 5-phosphate(2-) <-> D-Fructose 6-phosphate + Glyceraldehyde 3-phosphate in the cytosol. Transketolase (EC 2.2.1.1), encoded by 1265619.3.2537_42.peg or 1265619.3.441_44.peg or 1265619.3.442_43.peg or 1265619.3.677_42.peg.
- H+ + Thiamine diphosphate + D-xylulose 5-phosphate(2-) <-> alpha,beta-Dihydroxyethyl-ThDP + Glyceraldehyde 3-phosphate in the cytosol. D-xylulose-5-phosphate:thiamin diphosphate glycolaldehydetransferase, encoded by WP_000006778.1.
- alpha-D-Ribose 5-phosphate + D-xylulose 5-phosphate(2-) <-> Glyceraldehyde 3-phosphate + Sedoheptulose 7-phosphate in the cytosol. Transketolase (EC 2.2.1.1), encoded by 1265619.3.2537_42.peg or 1265619.3.441_44.peg or 1265619.3.442_43.peg or 1265619.3.677_42.peg.
- ATP + Sedoheptulose 7-phosphate -> ADP + H+ + Sedoheptulose 1,7-bisphosphate in the cytosol. ATPSedoheptulose 7-phosphate 1-phosphotransferase (EC 2.7.1.11), encoded by SA63_RS19215.
- 6-Phospho-D-gluconate + NADP+ -> CO2 + NADPH + D-ribulose 5-phosphate(2-) in the cytosol. Phosphogluconate Dehydrogenase (EC 1.1.1.351, 1.1.1.44), encoded by 1265619.3.3464_18.peg.
- D-ribulose 5-phosphate(2-) <-> D-xylulose 5-phosphate(2-) in the cytosol. Ribulose 5-Phosphate 3-Epimerase (EC 5.1.3.1), encoded by (SA63_RS19735 or WP_000816286.1 or SA63_RS23045) or (SA63_RS16875 or WP_001747576.1).
- alpha-D-Ribose 5-phosphate <-> D-ribulose 5-phosphate(2-) in the cytosol. Ribose-5-Phosphate Isomerase (EC 5.3.1.6), encoded by SA63_RS03250 or WP_000189741.1.
- ATP + 2-deoxy-D-ribose -> 2-deoxy-D-ribose 5-phosphate(2-) + ADP + H+ in the cytosol. Deoxyribokinase (EC 2.7.1.15), encoded by WP_000350272.1 or WP_000844730.1 or WP_001520529.1 or SA63_RS20765 or SA63_RS13215.
- 2-deoxy-D-ribose 5-phosphate(2-) -> Acetaldehyde + Glyceraldehyde 3-phosphate in the cytosol. Deoxyribose-Phosphate Aldolase (EC 4.1.2.4), no gene assigned.
- 2-Deoxy-D-ribose 1-phosphate <-> 2-deoxy-D-ribose 5-phosphate(2-) in the cytosol. 2-Deoxy-D-Ribose 1-Phosphate 1, 5-Phosphomutase Ec:5.4.2.7, encoded by (SA63_RS08860 or WP_000816454.1) or SA63_RS18725.
- D-Glucose 6-phosphate + NADP+ -> 6-phospho-D-glucono-1,5-lactone + H+ + NADPH in the cytosol. glucose 6-phosphate dehydrogenase, encoded by SA63_RS17780 or (WP_000240837.1 or WP_000301711.1).
- 6-phospho-D-glucono-1,5-lactone + H2O -> 6-Phospho-D-gluconate + H+ in the cytosol. 6-Phosphogluconolactonase (EC 3.1.1.31), encoded by 1265619.3.4134_32.peg.
- D-glucose [periplasm] + H2O [periplasm] + Ubiquinone-8 [cytosol] -> D-gluconate [periplasm] + H+ [periplasm] + Ubiquinol-8 [cytosol]. Glucose dehydrogenase (ubiquinone-8 as acceptor), periplasmatic, no gene assigned.
- Sedoheptulose + ATP <-> Sedoheptulose 1-phosphate + ADP + H+ in the cytosol. ATP:Sedoheptulose 1-Phosphotransferase (EC 2.7.1.3), encoded by SA63_RS15790.
- 5-Dehydro-D-gluconate + H+ + NADH <-> L-Idonate + NAD+ in the cytosol. L-idonate 5-dehydrogenase (EC 1.1.1.264), encoded by (WP_001131634.1 or SA63_RS19600 or SA63_RS07190 or WP_000453362.1) or (WP_001131634.1 or WP_000453362.1 or SA63_RS07190 or SA63_RS19600).
- 5-Dehydro-D-gluconate + H+ + NADPH -> L-Idonate + NADP+ in the cytosol. L-indonate 5-dehydrogenase (NADP) (EC 1.1.1.264), encoded by (WP_001131634.1 or SA63_RS19600 or SA63_RS07190 or WP_000453362.1) or (WP_001131634.1 or WP_000453362.1 or SA63_RS19600 or SA63_RS07190).
- alpha-D-Ribose 1-phosphate <-> alpha-D-Ribose 5-phosphate in the cytosol. Phosphopentomutase (EC 5.4.2.-, 5.4.2.2, 5.4.2.7), encoded by (WP_000816454.1 or SA63_RS08860) or SA63_RS18725.
- ATP + alpha-D-Ribose 5-phosphate <-> AMP + H+ + 5-Phospho-alpha-D-ribose 1-diphosphate in the cytosol. Phosphoribosylpyrophosphate Synthetase (EC 2.7.6.1), encoded by (SA63_RS10930 or WP_001518537.1) or WP_000226841.1.
- ATP + D-ribose -> ADP + H+ + alpha-D-Ribose 5-phosphate in the cytosol. Ribokinase (EC 2.7.1.15), encoded by SA63_RS13215 or SA63_RS20765 or WP_001520529.1 or WP_000844730.1 or WP_000350272.1.
- ATP + D-ribulose -> ADP + H+ + D-ribulose 5-phosphate(2-) in the cytosol. D-Ribulokinase (EC 2.7.1.47), encoded by (SA63_RS11810 or WP_000951827.1) or (WP_001182167.1 or SA63_RS22780).
- ATP + L-Ribulose -> ADP + H+ + L-Ribulose 5-phosphate in the cytosol. L-ribulokinase (L-ribulose) (EC 2.7.1.16), encoded by SA63_RS11810 or WP_000951827.1.
- ATP + D-xylulose -> ADP + H+ + D-xylulose 5-phosphate(2-) in the cytosol. Xylulokinase (EC 2.7.1.17), encoded by SA63_RS11950.